Arginine and proline metabolism in Nostoc azollae (strain 0708)
Subsystem of Path2Models BMID000000140677, a genome-scale metabolic model of Nostoc azollae (strain 0708). It holds 38 reactions and 21 genes.
The model assigns no subsystems; reactions are grouped by the KEGG pathway of their KEGG reaction, so a group may be only a fragment of its pathway. Arrows are two-way because the pipeline did not curate directions.

- L-argininium(1+) + fumarate(2-) <-> (N(omega)-L-arginino)succinate(1-) in the intracellular. 2-(Nomega-L-arginino)succinate arginine-lyase (fumarate-forming) (EC 4.3.2.1), encoded by Aazo_1169.
- H(+) + diphosphate(3-) + AMP + (N(omega)-L-arginino)succinate(1-) <-> L-citrulline zwitterion + ATP + L-aspartate(1-) in the intracellular. L-Citrulline:L-aspartate ligase (AMP-forming) (EC 6.3.4.5), encoded by Aazo_4888.
- H(+) + L-citrulline zwitterion + phosphate <-> L-ornithinium(1+) + carbamoyl phosphate(2-) in the intracellular. Carbamoyl-phosphate:L-ornithine carbamoyltransferase (EC 2.1.3.3), encoded by Aazo_0479.
- L-ornithinium(1+) + N-acetyl-L-glutamate(2-) <-> N(2)-acetyl-L-ornithine zwitterion + L-glutamate in the intracellular. N2-Acetyl-L-ornithine:L-glutamate N-acetyltransferase (EC 2.3.1.35), encoded by Aazo_4364.
- 2-oxoglutarate + N(2)-acetyl-L-ornithine zwitterion <-> 2-acetamido-5-oxopentanoate + L-glutamate in the intracellular. N2-Acetyl-L-ornithine:2-oxoglutarate aminotransferase (EC 2.6.1.11), encoded by Aazo_3003.
- H(+) + N-acetyl-L-gamma-glutamyl phosphate(3-) + NADPH <-> 2-acetamido-5-oxopentanoate + NADP(+) + phosphate in the intracellular. N-acetyl-L-glutamate-5-semialdehyde:NADP+ 5-oxidoreductase (phosphrylating) (EC 1.2.1.38), encoded by Aazo_1630.
- 2 H2O + (S)-1-pyrroline-5-carboxylate + NADP(+) <-> H(+) + NADPH + L-glutamate in the intracellular. (S)-1-pyrroline-5-carboxylate:NADP+ oxidoreductase (EC 1.5.1.12), encoded by Aazo_3142.
- H(+) + L-glutamine zwitterion + ADP + phosphate <-> NH4(+) + ATP + L-glutamate in the intracellular. L-Glutamate:ammonia ligase (ADP-forming) (EC 6.3.1.2), encoded by Aazo_3715.
- 2 H2O + (S)-1-pyrroline-5-carboxylate + NAD(+) <-> H(+) + NADH(2-) + L-glutamate in the intracellular. (S)-1-pyrroline-5-carboxylate:NAD+ oxidoreductase (EC 1.5.1.-, 1.5.1.12), encoded by Aazo_3142.
- H(+) + CoA + N-acetyl-L-glutamate(2-) <-> acetyl-CoA(4-) + L-glutamate in the intracellular. acetyl-CoA:L-glutamate N-acetyltransferase (EC 2.1.4.1, 2.3.1.1), encoded by Aazo_4364.
- 2-oxoglutarate + 4-hydroxy-L-glutamate(1-) <-> L-glutamate + D-4-hydroxy-2-oxoglutarate in the intracellular. L-erythro-4-hydroxyglutamate:2-oxoglutarate aminotransferase (EC 2.6.1.1, 2.6.1.23), encoded by Aazo_5177.
- pyruvate + glyoxylate <-> D-4-hydroxy-2-oxoglutarate in the intracellular. D-4-Hydroxy-2-oxoglutarate glyoxylate-lyase (EC 4.1.1.3, 4.1.2.14, 4.1.3.16), encoded by Aazo_0527.
- 4-hydroxy-L-glutamate(1-) + oxaloacetate <-> D-4-hydroxy-2-oxoglutarate + D-aspartate(1-) in the intracellular. D-Aspartate:2-oxoglutarate aminotransferase (EC 2.6.1.21), encoded by Aazo_5177.
- H2O + L-glutamic 5-semialdehyde zwitterion + NAD(+) <-> 2 H(+) + NADH(2-) + L-glutamate in the intracellular. L-Glutamate 5-semialdehyde:NAD+ oxidoreductase (EC 1.5.1.12), encoded by Aazo_3142.
- ATP + L-glutamate <-> L-gamma-glutamyl phosphate(2-) + ADP in the intracellular. ATP:L-glutamate 5-phosphotransferase (EC 2.7.2.11), encoded by Aazo_4151.
- H(+) + L-gamma-glutamyl phosphate(2-) + NADPH <-> L-glutamic 5-semialdehyde zwitterion + NADP(+) + phosphate in the intracellular. L-glutamate-5-semialdehyde:NADP+ 5-oxidoreductase (phosphorylating) (EC 1.2.1.41), encoded by Aazo_1397 or Aazo_4299.
- 2 H(+) + (S)-1-pyrroline-5-carboxylate + NADPH <-> L-proline + NADP(+) in the intracellular. L-Proline:NADP+ 5-oxidoreductase (EC 1.5.1.2), encoded by Aazo_4421 or Aazo_3142.
- H(+) + H(+) + NADPH + 1-pyrroline-3-hydroxy-5-carboxylate <-> NADP(+) + trans-4-hydroxy-L-proline zwitterion in the intracellular. trans-4-Hydroxy-L-proline:NADP+ 5-oxidoreductase (EC 1.5.1.12, 1.5.1.2), encoded by Aazo_4421.
- H(+) + H(+) + NADH(2-) + 1-pyrroline-3-hydroxy-5-carboxylate <-> NAD(+) + trans-4-hydroxy-L-proline zwitterion in the intracellular. trans-4-Hydroxy-L-proline:NAD+ 5-oxidoreductase (EC 1.5.1.12, 1.5.1.2), encoded by Aazo_4421.
- H(+) + FADH2 + 1-pyrroline-3-hydroxy-5-carboxylate <-> trans-4-hydroxy-L-proline zwitterion + FAD in the intracellular. trans-4-Hydroxy-L-proline:(acceptor) oxidoreductase (EC 1.5.-.-, 1.5.1.12, 1.5.99.8), encoded by Aazo_4421.
- H(+) + H(+) + NADH(2-) + (S)-1-pyrroline-5-carboxylate <-> L-proline + NAD(+) in the intracellular. L-Proline:NAD+ 5-oxidoreductase (EC 1.5.1.2, 1.5.99.8), encoded by Aazo_4421 or Aazo_3142.
- 2 H2O + NAD(+) + 1-pyrroline-3-hydroxy-5-carboxylate <-> H(+) + NADH(2-) + 4-hydroxy-L-glutamate(1-) in the intracellular. L-1-Pyrroline-3-hydroxy-5-carboxylate:NAD+ oxidoreductase (EC 1.5.1.-, 1.5.1.12), encoded by Aazo_3142.
- 2 H2O + NADP(+) + 1-pyrroline-3-hydroxy-5-carboxylate <-> H(+) + 4-hydroxy-L-glutamate(1-) + NADPH in the intracellular. L-1-Pyrroline-3-hydroxy-5-carboxylate:NADP+ oxidoreductase (EC 1.5.1.12), encoded by Aazo_3142.
- H2O + L-4-hydroxyglutamate semialdehyde + NAD(+) <-> 2 H(+) + NADH(2-) + 4-hydroxy-L-glutamate(1-) in the intracellular. L-erythro-4-Hydroxyglutamate:NAD+ oxidoreductase (EC 1.5.1.12, 1.5.99.8), encoded by Aazo_3142.
- H2O + 4-ammoniobutanal + NAD(+) <-> 2 H(+) + NADH(2-) + 4-aminobutanoate in the intracellular. 4-aminobutanal:NAD+ 1-oxidoreductase (EC 1.2.1.-, 1.2.1.19, 1.2.1.3), encoded by Aazo_2358.
- H2O + 4-ammoniobutanal + NADP(+) <-> 2 H(+) + 4-aminobutanoate + NADPH in the intracellular. 4-Aminobutyraldehyde:NAD+ oxidoreductase (EC 1.2.1.3), encoded by Aazo_2358.
- 2 H(+) + NADH(2-) + 4-acetamidobutanoate <-> 4-acetamidobutanal + H2O + NAD(+) in the intracellular. N4-Acetylaminobutanal:NAD+ oxidoreductase (EC 1.2.1.3), encoded by Aazo_2358.
- H2O + NAD(+) + L-glutamate <-> H(+) + NADH(2-) + NH4(+) + 2-oxoglutarate in the intracellular. L-glutamate:NAD+ oxidoreductase (deaminating) (EC 1.4.1.2, 1.4.1.3, 1.4.1.4), encoded by Aazo_5177.
- H2O + NADP(+) + L-glutamate <-> H(+) + NH4(+) + 2-oxoglutarate + NADPH in the intracellular. L-Glutamate:NADP+ oxidoreductase (deaminating) (EC 1.4.1.13, 1.4.1.2, 1.4.1.3, 1.4.1.4), encoded by Aazo_5177.
- H2O + 4-guanidiniumylbutanamide(1+) <-> 4-guanidinobutanoic acid zwitterion + NH4(+) in the intracellular. 4-Guanidinobutanamide amidohydrolase (EC 3.5.1.4), encoded by Aazo_0334.
- H(+) + creatinine + H2O <-> NH4(+) + N-methylhydantoin in the intracellular. Creatinine iminohydrolase (EC 3.5.4.1, 3.5.4.21), encoded by Aazo_1414.
- H2O + L-glutamine zwitterion <-> NH4(+) + L-glutamate in the intracellular. L-Glutamine amidohydrolase (EC 1.4.1.13, 1.4.7.1, 3.5.1.2, 3.5.1.38, 4.3.3.6, 6.3.5.4, 6.3.5.5), encoded by Aazo_3715.
- H(+) + AH2 + (S)-1-pyrroline-5-carboxylate <-> L-proline + an oxidized electron acceptor in the intracellular. L-proline:(acceptor) oxidoreductase (EC 1.5.99.8), encoded by Aazo_3142 or Aazo_4421.
- H2O + N(2)-acetyl-L-ornithine zwitterion <-> L-ornithinium(1+) + acetate in the intracellular. N2-Acetyl-L-ornithine amidohydrolase (EC 3.5.1.14, 3.5.1.16), encoded by Aazo_4364.
- ATP + N-acetyl-L-glutamate(2-) <-> N-acetyl-L-gamma-glutamyl phosphate(3-) + ADP in the intracellular. ATP:N-acetyl-L-glutamate 5-phosphotransferase (EC 2.7.2.8), encoded by Aazo_1854.
- H(+) + L-argininium(1+) <-> CO(2) + agmatinium(2+) in the intracellular. L-arginine carboxy-lyase (agmatine-forming) (EC 4.1.1.19), encoded by Aazo_1846.
- H2O + agmatinium(2+) <-> urea + putrescine in the intracellular. Agmatine amidinohydrolase (EC 3.5.3.11), encoded by Aazo_2261.
- creatinine + H2O <-> creatine zwitterion in the intracellular. Creatinine amidohydrolase (EC 3.5.2.10), encoded by Aazo_1617.

Genes: Aazo_4888, Aazo_1169, Aazo_3715, Aazo_3142, Aazo_0479, Aazo_4364, Aazo_1854, Aazo_1630, Aazo_3003, Aazo_4421, Aazo_5177, Aazo_0527, Aazo_0334, Aazo_1846, Aazo_2261, Aazo_4151, Aazo_1397, Aazo_4299, Aazo_2358, Aazo_1617, Aazo_1414